Transport, extracellular in Mus musculus (part 25 of 34)
Subsystem of Mus musculus (SchroederLabWSU/ecMMU1868-TPS), a genome-scale metabolic model of Mus musculus. It holds 6163 reactions and 291 genes.

reaction | equation | compartment | EC | gene rule | PMID
HISLYSILEt_REV_EXP_1: Transport of HisLysIle, Extracellular (reversible) | H+ [cytoplasm] + Histidyl-Lysyl-Isoleucine [cytoplasm] => H+ [extracellular] + Histidyl-Lysyl-Isoleucine [extracellular] | several | - | Slc15a1 | -
HISLYSILEt_EXP_2: Transport of HisLysIle, Extracellular | H+ [extracellular] + Histidyl-Lysyl-Isoleucine [extracellular] => H+ [cytoplasm] + Histidyl-Lysyl-Isoleucine [cytoplasm] | several | - | Slc15a2 | -
HISLYSILEt_REV_EXP_2: Transport of HisLysIle, Extracellular (reversible) | H+ [cytoplasm] + Histidyl-Lysyl-Isoleucine [cytoplasm] => H+ [extracellular] + Histidyl-Lysyl-Isoleucine [extracellular] | several | - | Slc15a2 | -
HISLYSTHRt_EXP_1: Transport of HisLysThr, Extracellular | H+ [extracellular] + Histidyl-Lysyl-Threonine [extracellular] => H+ [cytoplasm] + Histidyl-Lysyl-Threonine [cytoplasm] | several | - | Slc15a1 | -
HISLYSTHRt_REV_EXP_1: Transport of HisLysThr, Extracellular (reversible) | H+ [cytoplasm] + Histidyl-Lysyl-Threonine [cytoplasm] => H+ [extracellular] + Histidyl-Lysyl-Threonine [extracellular] | several | - | Slc15a1 | -
HISLYSTHRt_EXP_2: Transport of HisLysThr, Extracellular | H+ [extracellular] + Histidyl-Lysyl-Threonine [extracellular] => H+ [cytoplasm] + Histidyl-Lysyl-Threonine [cytoplasm] | several | - | Slc15a2 | -
HISLYSTHRt_REV_EXP_2: Transport of HisLysThr, Extracellular (reversible) | H+ [cytoplasm] + Histidyl-Lysyl-Threonine [cytoplasm] => H+ [extracellular] + Histidyl-Lysyl-Threonine [extracellular] | several | - | Slc15a2 | -
HISLYSVALt_EXP_1: Transport of HisLysVal, Extracellular | H+ [extracellular] + Histidyl-Lysyl-Valine [extracellular] => H+ [cytoplasm] + Histidyl-Lysyl-Valine [cytoplasm] | several | - | Slc15a1 | -
HISLYSVALt_REV_EXP_1: Transport of HisLysVal, Extracellular (reversible) | H+ [cytoplasm] + Histidyl-Lysyl-Valine [cytoplasm] => H+ [extracellular] + Histidyl-Lysyl-Valine [extracellular] | several | - | Slc15a1 | -
HISLYSVALt_EXP_2: Transport of HisLysVal, Extracellular | H+ [extracellular] + Histidyl-Lysyl-Valine [extracellular] => H+ [cytoplasm] + Histidyl-Lysyl-Valine [cytoplasm] | several | - | Slc15a2 | -
HISLYSVALt_REV_EXP_2: Transport of HisLysVal, Extracellular (reversible) | H+ [cytoplasm] + Histidyl-Lysyl-Valine [cytoplasm] => H+ [extracellular] + Histidyl-Lysyl-Valine [extracellular] | several | - | Slc15a2 | -
HISMETGLNt_EXP_1: Transport of HisMetGln, Extracellular | H+ [extracellular] + Histidyl-Methionyl-Glutamine [extracellular] => H+ [cytoplasm] + Histidyl-Methionyl-Glutamine [cytoplasm] | several | - | Slc15a1 | -
HISMETGLNt_REV_EXP_1: Transport of HisMetGln, Extracellular (reversible) | H+ [cytoplasm] + Histidyl-Methionyl-Glutamine [cytoplasm] => H+ [extracellular] + Histidyl-Methionyl-Glutamine [extracellular] | several | - | Slc15a1 | -
HISMETGLNt_EXP_2: Transport of HisMetGln, Extracellular | H+ [extracellular] + Histidyl-Methionyl-Glutamine [extracellular] => H+ [cytoplasm] + Histidyl-Methionyl-Glutamine [cytoplasm] | several | - | Slc15a2 | -
HISMETGLNt_REV_EXP_2: Transport of HisMetGln, Extracellular (reversible) | H+ [cytoplasm] + Histidyl-Methionyl-Glutamine [cytoplasm] => H+ [extracellular] + Histidyl-Methionyl-Glutamine [extracellular] | several | - | Slc15a2 | -
HISMETt_EXP_1: Transport of HisMet, Extracellular | H+ [extracellular] + Histidyl-Methionine [extracellular] => H+ [cytoplasm] + Histidyl-Methionine [cytoplasm] | several | - | Slc15a1 | -
HISMETt_REV_EXP_1: Transport of HisMet, Extracellular (reversible) | H+ [cytoplasm] + Histidyl-Methionine [cytoplasm] => H+ [extracellular] + Histidyl-Methionine [extracellular] | several | - | Slc15a1 | -
HISMETt_EXP_2: Transport of HisMet, Extracellular | H+ [extracellular] + Histidyl-Methionine [extracellular] => H+ [cytoplasm] + Histidyl-Methionine [cytoplasm] | several | - | Slc15a2 | -
HISMETt_REV_EXP_2: Transport of HisMet, Extracellular (reversible) | H+ [cytoplasm] + Histidyl-Methionine [cytoplasm] => H+ [extracellular] + Histidyl-Methionine [extracellular] | several | - | Slc15a2 | -
HISPHEARGt_EXP_1: Transport of HisPheArg, Extracellular | H+ [extracellular] + Histidyl-Phenylalanyl-Arginine [extracellular] => H+ [cytoplasm] + Histidyl-Phenylalanyl-Arginine [cytoplasm] | several | - | Slc15a1 | -
HISPHEARGt_REV_EXP_1: Transport of HisPheArg, Extracellular (reversible) | H+ [cytoplasm] + Histidyl-Phenylalanyl-Arginine [cytoplasm] => H+ [extracellular] + Histidyl-Phenylalanyl-Arginine [extracellular] | several | - | Slc15a1 | -
HISPHEARGt_EXP_2: Transport of HisPheArg, Extracellular | H+ [extracellular] + Histidyl-Phenylalanyl-Arginine [extracellular] => H+ [cytoplasm] + Histidyl-Phenylalanyl-Arginine [cytoplasm] | several | - | Slc15a2 | -
HISPHEARGt_REV_EXP_2: Transport of HisPheArg, Extracellular (reversible) | H+ [cytoplasm] + Histidyl-Phenylalanyl-Arginine [cytoplasm] => H+ [extracellular] + Histidyl-Phenylalanyl-Arginine [extracellular] | several | - | Slc15a2 | -
HISPROLYSt_EXP_1: Transport of HisProLys, Extracellular | H+ [extracellular] + Histidyl-Prolyl-Lysine [extracellular] => H+ [cytoplasm] + Histidyl-Prolyl-Lysine [cytoplasm] | several | - | Slc15a1 | -
HISPROLYSt_REV_EXP_1: Transport of HisProLys, Extracellular (reversible) | H+ [cytoplasm] + Histidyl-Prolyl-Lysine [cytoplasm] => H+ [extracellular] + Histidyl-Prolyl-Lysine [extracellular] | several | - | Slc15a1 | -
HISPROLYSt_EXP_2: Transport of HisProLys, Extracellular | H+ [extracellular] + Histidyl-Prolyl-Lysine [extracellular] => H+ [cytoplasm] + Histidyl-Prolyl-Lysine [cytoplasm] | several | - | Slc15a2 | -
HISPROLYSt_REV_EXP_2: Transport of HisProLys, Extracellular (reversible) | H+ [cytoplasm] + Histidyl-Prolyl-Lysine [cytoplasm] => H+ [extracellular] + Histidyl-Prolyl-Lysine [extracellular] | several | - | Slc15a2 | -
HISTRPHISt_EXP_1: Transport of HisTrpHis, Extracellular | H+ [extracellular] + Histidyl-Tryptophanyl-Histidine [extracellular] => H+ [cytoplasm] + Histidyl-Tryptophanyl-Histidine [cytoplasm] | several | - | Slc15a1 | -
HISTRPHISt_REV_EXP_1: Transport of HisTrpHis, Extracellular (reversible) | H+ [cytoplasm] + Histidyl-Tryptophanyl-Histidine [cytoplasm] => H+ [extracellular] + Histidyl-Tryptophanyl-Histidine [extracellular] | several | - | Slc15a1 | -
HISTRPHISt_EXP_2: Transport of HisTrpHis, Extracellular | H+ [extracellular] + Histidyl-Tryptophanyl-Histidine [extracellular] => H+ [cytoplasm] + Histidyl-Tryptophanyl-Histidine [cytoplasm] | several | - | Slc15a2 | -
HISTRPHISt_REV_EXP_2: Transport of HisTrpHis, Extracellular (reversible) | H+ [cytoplasm] + Histidyl-Tryptophanyl-Histidine [cytoplasm] => H+ [extracellular] + Histidyl-Tryptophanyl-Histidine [extracellular] | several | - | Slc15a2 | -
HMCRNt: Transport of Homocitrulline | Homocitrulline [cytoplasm] => Homocitrulline [extracellular] | several | - | - | -
HMCRNt_REV: Transport of Homocitrulline (reversible) | Homocitrulline [extracellular] => Homocitrulline [cytoplasm] | several | - | - | -
HMR_0019: HMR 0019 | 0.0001 Pooled cholesterol ester [extracellular] => 0.0001 Pooled cholesterol ester [lysosome] | several | - | Scarb1 | -
HMR_0164_EXP_1: HMR 0164 | Valeric Acid [extracellular] => Valeric Acid [cytoplasm] | several | - | Slc27a6 | -
HMR_0164_REV_EXP_1: HMR 0164 (reversible) | Valeric Acid [cytoplasm] => Valeric Acid [extracellular] | several | - | Slc27a6 | -
HMR_0164_EXP_10: HMR 0164 | Valeric Acid [extracellular] => Valeric Acid [cytoplasm] | several | - | Slc27a4 | -
HMR_0164_REV_EXP_10: HMR 0164 (reversible) | Valeric Acid [cytoplasm] => Valeric Acid [extracellular] | several | - | Slc27a4 | -
HMR_0164_EXP_11: HMR 0164 | Valeric Acid [extracellular] => Valeric Acid [cytoplasm] | several | - | Fabp6 | -
HMR_0164_REV_EXP_11: HMR 0164 (reversible) | Valeric Acid [cytoplasm] => Valeric Acid [extracellular] | several | - | Fabp6 | -
HMR_0164_EXP_12: HMR 0164 | Valeric Acid [extracellular] => Valeric Acid [cytoplasm] | several | - | Fabp4 | -
HMR_0164_REV_EXP_12: HMR 0164 (reversible) | Valeric Acid [cytoplasm] => Valeric Acid [extracellular] | several | - | Fabp4 | -
HMR_0164_EXP_13: HMR 0164 | Valeric Acid [extracellular] => Valeric Acid [cytoplasm] | several | - | Fabp12 | -
HMR_0164_REV_EXP_13: HMR 0164 (reversible) | Valeric Acid [cytoplasm] => Valeric Acid [extracellular] | several | - | Fabp12 | -
HMR_0164_EXP_14: HMR 0164 | Valeric Acid [extracellular] => Valeric Acid [cytoplasm] | several | - | Fabp9 | -
HMR_0164_REV_EXP_14: HMR 0164 (reversible) | Valeric Acid [cytoplasm] => Valeric Acid [extracellular] | several | - | Fabp9 | -
HMR_0164_EXP_2: HMR 0164 | Valeric Acid [extracellular] => Valeric Acid [cytoplasm] | several | - | Fabp3 | -
HMR_0164_REV_EXP_2: HMR 0164 (reversible) | Valeric Acid [cytoplasm] => Valeric Acid [extracellular] | several | - | Fabp3 | -
HMR_0164_EXP_3: HMR 0164 | Valeric Acid [extracellular] => Valeric Acid [cytoplasm] | several | - | Slc27a1 | -
HMR_0164_REV_EXP_3: HMR 0164 (reversible) | Valeric Acid [cytoplasm] => Valeric Acid [extracellular] | several | - | Slc27a1 | -
HMR_0164_EXP_4: HMR 0164 | Valeric Acid [extracellular] => Valeric Acid [cytoplasm] | several | - | Cd36 | -
HMR_0164_REV_EXP_4: HMR 0164 (reversible) | Valeric Acid [cytoplasm] => Valeric Acid [extracellular] | several | - | Cd36 | -
HMR_0164_EXP_5: HMR 0164 | Valeric Acid [extracellular] => Valeric Acid [cytoplasm] | several | - | Slc27a3 | -
HMR_0164_REV_EXP_5: HMR 0164 (reversible) | Valeric Acid [cytoplasm] => Valeric Acid [extracellular] | several | - | Slc27a3 | -
HMR_0164_EXP_6: HMR 0164 | Valeric Acid [extracellular] => Valeric Acid [cytoplasm] | several | - | Fabp2 | -
HMR_0164_REV_EXP_6: HMR 0164 (reversible) | Valeric Acid [cytoplasm] => Valeric Acid [extracellular] | several | - | Fabp2 | -
HMR_0164_EXP_7: HMR 0164 | Valeric Acid [extracellular] => Valeric Acid [cytoplasm] | several | - | Fabp1 | -
HMR_0164_REV_EXP_7: HMR 0164 (reversible) | Valeric Acid [cytoplasm] => Valeric Acid [extracellular] | several | - | Fabp1 | -
HMR_0164_EXP_8: HMR 0164 | Valeric Acid [extracellular] => Valeric Acid [cytoplasm] | several | - | Fabp7 | -
HMR_0164_REV_EXP_8: HMR 0164 (reversible) | Valeric Acid [cytoplasm] => Valeric Acid [extracellular] | several | - | Fabp7 | -
HMR_0164_EXP_9: HMR 0164 | Valeric Acid [extracellular] => Valeric Acid [cytoplasm] | several | - | Fabp5 | -
HMR_0164_REV_EXP_9: HMR 0164 (reversible) | Valeric Acid [cytoplasm] => Valeric Acid [extracellular] | several | - | Fabp5 | -
HMR_0167_EXP_1: HMR 0167 | Caproic Acid [extracellular] => Caproic Acid [cytoplasm] | several | - | Slc27a6 | -
HMR_0167_REV_EXP_1: HMR 0167 (reversible) | Caproic Acid [cytoplasm] => Caproic Acid [extracellular] | several | - | Slc27a6 | -
HMR_0167_EXP_10: HMR 0167 | Caproic Acid [extracellular] => Caproic Acid [cytoplasm] | several | - | Slc27a4 | -
HMR_0167_REV_EXP_10: HMR 0167 (reversible) | Caproic Acid [cytoplasm] => Caproic Acid [extracellular] | several | - | Slc27a4 | -
HMR_0167_EXP_11: HMR 0167 | Caproic Acid [extracellular] => Caproic Acid [cytoplasm] | several | - | Fabp6 | -
HMR_0167_REV_EXP_11: HMR 0167 (reversible) | Caproic Acid [cytoplasm] => Caproic Acid [extracellular] | several | - | Fabp6 | -
HMR_0167_EXP_12: HMR 0167 | Caproic Acid [extracellular] => Caproic Acid [cytoplasm] | several | - | Fabp4 | -
HMR_0167_REV_EXP_12: HMR 0167 (reversible) | Caproic Acid [cytoplasm] => Caproic Acid [extracellular] | several | - | Fabp4 | -
HMR_0167_EXP_13: HMR 0167 | Caproic Acid [extracellular] => Caproic Acid [cytoplasm] | several | - | Fabp12 | -
HMR_0167_REV_EXP_13: HMR 0167 (reversible) | Caproic Acid [cytoplasm] => Caproic Acid [extracellular] | several | - | Fabp12 | -
HMR_0167_EXP_14: HMR 0167 | Caproic Acid [extracellular] => Caproic Acid [cytoplasm] | several | - | Fabp9 | -
HMR_0167_REV_EXP_14: HMR 0167 (reversible) | Caproic Acid [cytoplasm] => Caproic Acid [extracellular] | several | - | Fabp9 | -
HMR_0167_EXP_2: HMR 0167 | Caproic Acid [extracellular] => Caproic Acid [cytoplasm] | several | - | Fabp3 | -
HMR_0167_REV_EXP_2: HMR 0167 (reversible) | Caproic Acid [cytoplasm] => Caproic Acid [extracellular] | several | - | Fabp3 | -
HMR_0167_EXP_3: HMR 0167 | Caproic Acid [extracellular] => Caproic Acid [cytoplasm] | several | - | Slc27a1 | -
HMR_0167_REV_EXP_3: HMR 0167 (reversible) | Caproic Acid [cytoplasm] => Caproic Acid [extracellular] | several | - | Slc27a1 | -
HMR_0167_EXP_4: HMR 0167 | Caproic Acid [extracellular] => Caproic Acid [cytoplasm] | several | - | Cd36 | -
HMR_0167_REV_EXP_4: HMR 0167 (reversible) | Caproic Acid [cytoplasm] => Caproic Acid [extracellular] | several | - | Cd36 | -
HMR_0167_EXP_5: HMR 0167 | Caproic Acid [extracellular] => Caproic Acid [cytoplasm] | several | - | Slc27a3 | -
HMR_0167_REV_EXP_5: HMR 0167 (reversible) | Caproic Acid [cytoplasm] => Caproic Acid [extracellular] | several | - | Slc27a3 | -
HMR_0167_EXP_6: HMR 0167 | Caproic Acid [extracellular] => Caproic Acid [cytoplasm] | several | - | Fabp2 | -
HMR_0167_REV_EXP_6: HMR 0167 (reversible) | Caproic Acid [cytoplasm] => Caproic Acid [extracellular] | several | - | Fabp2 | -
HMR_0167_EXP_7: HMR 0167 | Caproic Acid [extracellular] => Caproic Acid [cytoplasm] | several | - | Fabp1 | -
HMR_0167_REV_EXP_7: HMR 0167 (reversible) | Caproic Acid [cytoplasm] => Caproic Acid [extracellular] | several | - | Fabp1 | -
HMR_0167_EXP_8: HMR 0167 | Caproic Acid [extracellular] => Caproic Acid [cytoplasm] | several | - | Fabp7 | -
HMR_0167_REV_EXP_8: HMR 0167 (reversible) | Caproic Acid [cytoplasm] => Caproic Acid [extracellular] | several | - | Fabp7 | -
HMR_0167_EXP_9: HMR 0167 | Caproic Acid [extracellular] => Caproic Acid [cytoplasm] | several | - | Fabp5 | -
HMR_0167_REV_EXP_9: HMR 0167 (reversible) | Caproic Acid [cytoplasm] => Caproic Acid [extracellular] | several | - | Fabp5 | -
HMR_0170_EXP_1: HMR 0170 | Heptylic Acid [extracellular] => Heptylic Acid [cytoplasm] | several | - | Slc27a6 | -
HMR_0170_REV_EXP_1: HMR 0170 (reversible) | Heptylic Acid [cytoplasm] => Heptylic Acid [extracellular] | several | - | Slc27a6 | -
HMR_0170_EXP_10: HMR 0170 | Heptylic Acid [extracellular] => Heptylic Acid [cytoplasm] | several | - | Slc27a4 | -
HMR_0170_REV_EXP_10: HMR 0170 (reversible) | Heptylic Acid [cytoplasm] => Heptylic Acid [extracellular] | several | - | Slc27a4 | -
HMR_0170_EXP_11: HMR 0170 | Heptylic Acid [extracellular] => Heptylic Acid [cytoplasm] | several | - | Fabp6 | -
HMR_0170_REV_EXP_11: HMR 0170 (reversible) | Heptylic Acid [cytoplasm] => Heptylic Acid [extracellular] | several | - | Fabp6 | -
HMR_0170_EXP_12: HMR 0170 | Heptylic Acid [extracellular] => Heptylic Acid [cytoplasm] | several | - | Fabp4 | -
HMR_0170_REV_EXP_12: HMR 0170 (reversible) | Heptylic Acid [cytoplasm] => Heptylic Acid [extracellular] | several | - | Fabp4 | -
HMR_0170_EXP_13: HMR 0170 | Heptylic Acid [extracellular] => Heptylic Acid [cytoplasm] | several | - | Fabp12 | -
HMR_0170_REV_EXP_13: HMR 0170 (reversible) | Heptylic Acid [cytoplasm] => Heptylic Acid [extracellular] | several | - | Fabp12 | -
HMR_0170_EXP_14: HMR 0170 | Heptylic Acid [extracellular] => Heptylic Acid [cytoplasm] | several | - | Fabp9 | -
HMR_0170_REV_EXP_14: HMR 0170 (reversible) | Heptylic Acid [cytoplasm] => Heptylic Acid [extracellular] | several | - | Fabp9 | -
HMR_0170_EXP_2: HMR 0170 | Heptylic Acid [extracellular] => Heptylic Acid [cytoplasm] | several | - | Fabp3 | -
HMR_0170_REV_EXP_2: HMR 0170 (reversible) | Heptylic Acid [cytoplasm] => Heptylic Acid [extracellular] | several | - | Fabp3 | -
HMR_0170_EXP_3: HMR 0170 | Heptylic Acid [extracellular] => Heptylic Acid [cytoplasm] | several | - | Slc27a1 | -
HMR_0170_REV_EXP_3: HMR 0170 (reversible) | Heptylic Acid [cytoplasm] => Heptylic Acid [extracellular] | several | - | Slc27a1 | -
HMR_0170_EXP_4: HMR 0170 | Heptylic Acid [extracellular] => Heptylic Acid [cytoplasm] | several | - | Cd36 | -
HMR_0170_REV_EXP_4: HMR 0170 (reversible) | Heptylic Acid [cytoplasm] => Heptylic Acid [extracellular] | several | - | Cd36 | -
HMR_0170_EXP_5: HMR 0170 | Heptylic Acid [extracellular] => Heptylic Acid [cytoplasm] | several | - | Slc27a3 | -
HMR_0170_REV_EXP_5: HMR 0170 (reversible) | Heptylic Acid [cytoplasm] => Heptylic Acid [extracellular] | several | - | Slc27a3 | -
HMR_0170_EXP_6: HMR 0170 | Heptylic Acid [extracellular] => Heptylic Acid [cytoplasm] | several | - | Fabp2 | -
HMR_0170_REV_EXP_6: HMR 0170 (reversible) | Heptylic Acid [cytoplasm] => Heptylic Acid [extracellular] | several | - | Fabp2 | -
HMR_0170_EXP_7: HMR 0170 | Heptylic Acid [extracellular] => Heptylic Acid [cytoplasm] | several | - | Fabp1 | -
HMR_0170_REV_EXP_7: HMR 0170 (reversible) | Heptylic Acid [cytoplasm] => Heptylic Acid [extracellular] | several | - | Fabp1 | -
HMR_0170_EXP_8: HMR 0170 | Heptylic Acid [extracellular] => Heptylic Acid [cytoplasm] | several | - | Fabp7 | -
HMR_0170_REV_EXP_8: HMR 0170 (reversible) | Heptylic Acid [cytoplasm] => Heptylic Acid [extracellular] | several | - | Fabp7 | -
HMR_0170_EXP_9: HMR 0170 | Heptylic Acid [extracellular] => Heptylic Acid [cytoplasm] | several | - | Fabp5 | -
HMR_0170_REV_EXP_9: HMR 0170 (reversible) | Heptylic Acid [cytoplasm] => Heptylic Acid [extracellular] | several | - | Fabp5 | -
HMR_0176_EXP_1: HMR 0176 | Nonanoic Acid [extracellular] => Nonanoic Acid [cytoplasm] | several | - | Slc27a6 | -
HMR_0176_REV_EXP_1: HMR 0176 (reversible) | Nonanoic Acid [cytoplasm] => Nonanoic Acid [extracellular] | several | - | Slc27a6 | -
HMR_0176_EXP_10: HMR 0176 | Nonanoic Acid [extracellular] => Nonanoic Acid [cytoplasm] | several | - | Slc27a4 | -
HMR_0176_REV_EXP_10: HMR 0176 (reversible) | Nonanoic Acid [cytoplasm] => Nonanoic Acid [extracellular] | several | - | Slc27a4 | -
HMR_0176_EXP_11: HMR 0176 | Nonanoic Acid [extracellular] => Nonanoic Acid [cytoplasm] | several | - | Fabp6 | -
HMR_0176_REV_EXP_11: HMR 0176 (reversible) | Nonanoic Acid [cytoplasm] => Nonanoic Acid [extracellular] | several | - | Fabp6 | -
HMR_0176_EXP_12: HMR 0176 | Nonanoic Acid [extracellular] => Nonanoic Acid [cytoplasm] | several | - | Fabp4 | -
HMR_0176_REV_EXP_12: HMR 0176 (reversible) | Nonanoic Acid [cytoplasm] => Nonanoic Acid [extracellular] | several | - | Fabp4 | -
HMR_0176_EXP_13: HMR 0176 | Nonanoic Acid [extracellular] => Nonanoic Acid [cytoplasm] | several | - | Fabp12 | -
HMR_0176_REV_EXP_13: HMR 0176 (reversible) | Nonanoic Acid [cytoplasm] => Nonanoic Acid [extracellular] | several | - | Fabp12 | -
HMR_0176_EXP_14: HMR 0176 | Nonanoic Acid [extracellular] => Nonanoic Acid [cytoplasm] | several | - | Fabp9 | -
HMR_0176_REV_EXP_14: HMR 0176 (reversible) | Nonanoic Acid [cytoplasm] => Nonanoic Acid [extracellular] | several | - | Fabp9 | -
HMR_0176_EXP_2: HMR 0176 | Nonanoic Acid [extracellular] => Nonanoic Acid [cytoplasm] | several | - | Fabp3 | -
HMR_0176_REV_EXP_2: HMR 0176 (reversible) | Nonanoic Acid [cytoplasm] => Nonanoic Acid [extracellular] | several | - | Fabp3 | -
HMR_0176_EXP_3: HMR 0176 | Nonanoic Acid [extracellular] => Nonanoic Acid [cytoplasm] | several | - | Slc27a1 | -
HMR_0176_REV_EXP_3: HMR 0176 (reversible) | Nonanoic Acid [cytoplasm] => Nonanoic Acid [extracellular] | several | - | Slc27a1 | -
HMR_0176_EXP_4: HMR 0176 | Nonanoic Acid [extracellular] => Nonanoic Acid [cytoplasm] | several | - | Cd36 | -
HMR_0176_REV_EXP_4: HMR 0176 (reversible) | Nonanoic Acid [cytoplasm] => Nonanoic Acid [extracellular] | several | - | Cd36 | -
HMR_0176_EXP_5: HMR 0176 | Nonanoic Acid [extracellular] => Nonanoic Acid [cytoplasm] | several | - | Slc27a3 | -
HMR_0176_REV_EXP_5: HMR 0176 (reversible) | Nonanoic Acid [cytoplasm] => Nonanoic Acid [extracellular] | several | - | Slc27a3 | -
HMR_0176_EXP_6: HMR 0176 | Nonanoic Acid [extracellular] => Nonanoic Acid [cytoplasm] | several | - | Fabp2 | -
HMR_0176_REV_EXP_6: HMR 0176 (reversible) | Nonanoic Acid [cytoplasm] => Nonanoic Acid [extracellular] | several | - | Fabp2 | -
HMR_0176_EXP_7: HMR 0176 | Nonanoic Acid [extracellular] => Nonanoic Acid [cytoplasm] | several | - | Fabp1 | -
HMR_0176_REV_EXP_7: HMR 0176 (reversible) | Nonanoic Acid [cytoplasm] => Nonanoic Acid [extracellular] | several | - | Fabp1 | -
HMR_0176_EXP_8: HMR 0176 | Nonanoic Acid [extracellular] => Nonanoic Acid [cytoplasm] | several | - | Fabp7 | -
HMR_0176_REV_EXP_8: HMR 0176 (reversible) | Nonanoic Acid [cytoplasm] => Nonanoic Acid [extracellular] | several | - | Fabp7 | -
HMR_0176_EXP_9: HMR 0176 | Nonanoic Acid [extracellular] => Nonanoic Acid [cytoplasm] | several | - | Fabp5 | -
HMR_0176_REV_EXP_9: HMR 0176 (reversible) | Nonanoic Acid [cytoplasm] => Nonanoic Acid [extracellular] | several | - | Fabp5 | -
HMR_0183_EXP_1: HMR 0183 | Undecylic Acid [extracellular] => Undecylic Acid [cytoplasm] | several | - | Slc27a6 | -
HMR_0183_REV_EXP_1: HMR 0183 (reversible) | Undecylic Acid [cytoplasm] => Undecylic Acid [extracellular] | several | - | Slc27a6 | -
HMR_0183_EXP_10: HMR 0183 | Undecylic Acid [extracellular] => Undecylic Acid [cytoplasm] | several | - | Slc27a4 | -
HMR_0183_REV_EXP_10: HMR 0183 (reversible) | Undecylic Acid [cytoplasm] => Undecylic Acid [extracellular] | several | - | Slc27a4 | -
HMR_0183_EXP_11: HMR 0183 | Undecylic Acid [extracellular] => Undecylic Acid [cytoplasm] | several | - | Fabp6 | -
HMR_0183_REV_EXP_11: HMR 0183 (reversible) | Undecylic Acid [cytoplasm] => Undecylic Acid [extracellular] | several | - | Fabp6 | -
HMR_0183_EXP_12: HMR 0183 | Undecylic Acid [extracellular] => Undecylic Acid [cytoplasm] | several | - | Fabp4 | -
HMR_0183_REV_EXP_12: HMR 0183 (reversible) | Undecylic Acid [cytoplasm] => Undecylic Acid [extracellular] | several | - | Fabp4 | -
HMR_0183_EXP_13: HMR 0183 | Undecylic Acid [extracellular] => Undecylic Acid [cytoplasm] | several | - | Fabp12 | -
HMR_0183_REV_EXP_13: HMR 0183 (reversible) | Undecylic Acid [cytoplasm] => Undecylic Acid [extracellular] | several | - | Fabp12 | -
HMR_0183_EXP_14: HMR 0183 | Undecylic Acid [extracellular] => Undecylic Acid [cytoplasm] | several | - | Fabp9 | -
HMR_0183_REV_EXP_14: HMR 0183 (reversible) | Undecylic Acid [cytoplasm] => Undecylic Acid [extracellular] | several | - | Fabp9 | -
HMR_0183_EXP_2: HMR 0183 | Undecylic Acid [extracellular] => Undecylic Acid [cytoplasm] | several | - | Fabp3 | -
HMR_0183_REV_EXP_2: HMR 0183 (reversible) | Undecylic Acid [cytoplasm] => Undecylic Acid [extracellular] | several | - | Fabp3 | -
HMR_0183_EXP_3: HMR 0183 | Undecylic Acid [extracellular] => Undecylic Acid [cytoplasm] | several | - | Slc27a1 | -
HMR_0183_REV_EXP_3: HMR 0183 (reversible) | Undecylic Acid [cytoplasm] => Undecylic Acid [extracellular] | several | - | Slc27a1 | -
HMR_0183_EXP_4: HMR 0183 | Undecylic Acid [extracellular] => Undecylic Acid [cytoplasm] | several | - | Cd36 | -
HMR_0183_REV_EXP_4: HMR 0183 (reversible) | Undecylic Acid [cytoplasm] => Undecylic Acid [extracellular] | several | - | Cd36 | -
HMR_0183_EXP_5: HMR 0183 | Undecylic Acid [extracellular] => Undecylic Acid [cytoplasm] | several | - | Slc27a3 | -
HMR_0183_REV_EXP_5: HMR 0183 (reversible) | Undecylic Acid [cytoplasm] => Undecylic Acid [extracellular] | several | - | Slc27a3 | -
HMR_0183_EXP_6: HMR 0183 | Undecylic Acid [extracellular] => Undecylic Acid [cytoplasm] | several | - | Fabp2 | -
HMR_0183_REV_EXP_6: HMR 0183 (reversible) | Undecylic Acid [cytoplasm] => Undecylic Acid [extracellular] | several | - | Fabp2 | -
HMR_0183_EXP_7: HMR 0183 | Undecylic Acid [extracellular] => Undecylic Acid [cytoplasm] | several | - | Fabp1 | -
HMR_0183_REV_EXP_7: HMR 0183 (reversible) | Undecylic Acid [cytoplasm] => Undecylic Acid [extracellular] | several | - | Fabp1 | -
HMR_0183_EXP_8: HMR 0183 | Undecylic Acid [extracellular] => Undecylic Acid [cytoplasm] | several | - | Fabp7 | -
HMR_0183_REV_EXP_8: HMR 0183 (reversible) | Undecylic Acid [cytoplasm] => Undecylic Acid [extracellular] | several | - | Fabp7 | -
HMR_0183_EXP_9: HMR 0183 | Undecylic Acid [extracellular] => Undecylic Acid [cytoplasm] | several | - | Fabp5 | -
HMR_0183_REV_EXP_9: HMR 0183 (reversible) | Undecylic Acid [cytoplasm] => Undecylic Acid [extracellular] | several | - | Fabp5 | -
HMR_0191_EXP_1: HMR 0191 | Tridecanoic Acid [extracellular] => Tridecanoic Acid [cytoplasm] | several | - | Slc27a6 | -
HMR_0194: HMR 0194 | Tridecanoic Acid [cytoplasm] + ATP [cytoplasm] + H2O [cytoplasm] => Tridecanoic Acid [extracellular] + ADP [cytoplasm] + H+ [cytoplasm] + Orthophosphate [cytoplasm] | several | - | Abca1 | -
HMR_0191_EXP_10: HMR 0191 | Tridecanoic Acid [extracellular] => Tridecanoic Acid [cytoplasm] | several | - | Slc27a4 | -
HMR_0191_EXP_11: HMR 0191 | Tridecanoic Acid [extracellular] => Tridecanoic Acid [cytoplasm] | several | - | Fabp6 | -
HMR_0191_EXP_12: HMR 0191 | Tridecanoic Acid [extracellular] => Tridecanoic Acid [cytoplasm] | several | - | Fabp4 | -
HMR_0191_EXP_13: HMR 0191 | Tridecanoic Acid [extracellular] => Tridecanoic Acid [cytoplasm] | several | - | Fabp12 | -
HMR_0191_EXP_14: HMR 0191 | Tridecanoic Acid [extracellular] => Tridecanoic Acid [cytoplasm] | several | - | Fabp9 | -
HMR_0191_EXP_2: HMR 0191 | Tridecanoic Acid [extracellular] => Tridecanoic Acid [cytoplasm] | several | - | Fabp3 | -
HMR_0191_EXP_3: HMR 0191 | Tridecanoic Acid [extracellular] => Tridecanoic Acid [cytoplasm] | several | - | Slc27a1 | -
HMR_0191_EXP_4: HMR 0191 | Tridecanoic Acid [extracellular] => Tridecanoic Acid [cytoplasm] | several | - | Cd36 | -
HMR_0191_EXP_5: HMR 0191 | Tridecanoic Acid [extracellular] => Tridecanoic Acid [cytoplasm] | several | - | Slc27a3 | -
HMR_0191_EXP_6: HMR 0191 | Tridecanoic Acid [extracellular] => Tridecanoic Acid [cytoplasm] | several | - | Fabp2 | -
HMR_0191_EXP_7: HMR 0191 | Tridecanoic Acid [extracellular] => Tridecanoic Acid [cytoplasm] | several | - | Fabp1 | -
HMR_0191_EXP_8: HMR 0191 | Tridecanoic Acid [extracellular] => Tridecanoic Acid [cytoplasm] | several | - | Fabp7 | -
HMR_0191_EXP_9: HMR 0191 | Tridecanoic Acid [extracellular] => Tridecanoic Acid [cytoplasm] | several | - | Fabp5 | -
HMR_0203_EXP_1: HMR 0203 | 7Z-Tetradecenoic Acid [extracellular] => 7Z-Tetradecenoic Acid [cytoplasm] | several | - | Slc27a6 | -
HMR_0207: HMR 0207 | 7Z-Tetradecenoic Acid [cytoplasm] + ATP [cytoplasm] + H2O [cytoplasm] => 7Z-Tetradecenoic Acid [extracellular] + ADP [cytoplasm] + H+ [cytoplasm] + Orthophosphate [cytoplasm] | several | - | Abca1 | -
HMR_0203_EXP_10: HMR 0203 | 7Z-Tetradecenoic Acid [extracellular] => 7Z-Tetradecenoic Acid [cytoplasm] | several | - | Slc27a4 | -
HMR_0203_EXP_11: HMR 0203 | 7Z-Tetradecenoic Acid [extracellular] => 7Z-Tetradecenoic Acid [cytoplasm] | several | - | Fabp6 | -
HMR_0203_EXP_12: HMR 0203 | 7Z-Tetradecenoic Acid [extracellular] => 7Z-Tetradecenoic Acid [cytoplasm] | several | - | Fabp4 | -
HMR_0203_EXP_13: HMR 0203 | 7Z-Tetradecenoic Acid [extracellular] => 7Z-Tetradecenoic Acid [cytoplasm] | several | - | Fabp12 | -
HMR_0203_EXP_14: HMR 0203 | 7Z-Tetradecenoic Acid [extracellular] => 7Z-Tetradecenoic Acid [cytoplasm] | several | - | Fabp9 | -
HMR_0203_EXP_2: HMR 0203 | 7Z-Tetradecenoic Acid [extracellular] => 7Z-Tetradecenoic Acid [cytoplasm] | several | - | Fabp3 | -
HMR_0203_EXP_3: HMR 0203 | 7Z-Tetradecenoic Acid [extracellular] => 7Z-Tetradecenoic Acid [cytoplasm] | several | - | Slc27a1 | -
HMR_0203_EXP_4: HMR 0203 | 7Z-Tetradecenoic Acid [extracellular] => 7Z-Tetradecenoic Acid [cytoplasm] | several | - | Cd36 | -
HMR_0203_EXP_5: HMR 0203 | 7Z-Tetradecenoic Acid [extracellular] => 7Z-Tetradecenoic Acid [cytoplasm] | several | - | Slc27a3 | -
HMR_0203_EXP_6: HMR 0203 | 7Z-Tetradecenoic Acid [extracellular] => 7Z-Tetradecenoic Acid [cytoplasm] | several | - | Fabp2 | -
HMR_0203_EXP_7: HMR 0203 | 7Z-Tetradecenoic Acid [extracellular] => 7Z-Tetradecenoic Acid [cytoplasm] | several | - | Fabp1 | -
HMR_0203_EXP_8: HMR 0203 | 7Z-Tetradecenoic Acid [extracellular] => 7Z-Tetradecenoic Acid [cytoplasm] | several | - | Fabp7 | -
HMR_0203_EXP_9: HMR 0203 | 7Z-Tetradecenoic Acid [extracellular] => 7Z-Tetradecenoic Acid [cytoplasm] | several | - | Fabp5 | -
HMR_0208_EXP_1: HMR 0208 | 5Z-Tetradecenoic Acid [extracellular] => 5Z-Tetradecenoic Acid [cytoplasm] | several | - | Slc27a6 | -
HMR_0211: HMR 0211 | 5Z-Tetradecenoic Acid [cytoplasm] + ATP [cytoplasm] + H2O [cytoplasm] => 5Z-Tetradecenoic Acid [extracellular] + ADP [cytoplasm] + H+ [cytoplasm] + Orthophosphate [cytoplasm] | several | - | Abca1 | -
HMR_0208_EXP_10: HMR 0208 | 5Z-Tetradecenoic Acid [extracellular] => 5Z-Tetradecenoic Acid [cytoplasm] | several | - | Slc27a4 | -
HMR_0208_EXP_11: HMR 0208 | 5Z-Tetradecenoic Acid [extracellular] => 5Z-Tetradecenoic Acid [cytoplasm] | several | - | Fabp6 | -
HMR_0208_EXP_12: HMR 0208 | 5Z-Tetradecenoic Acid [extracellular] => 5Z-Tetradecenoic Acid [cytoplasm] | several | - | Fabp4 | -
HMR_0208_EXP_13: HMR 0208 | 5Z-Tetradecenoic Acid [extracellular] => 5Z-Tetradecenoic Acid [cytoplasm] | several | - | Fabp12 | -
HMR_0208_EXP_14: HMR 0208 | 5Z-Tetradecenoic Acid [extracellular] => 5Z-Tetradecenoic Acid [cytoplasm] | several | - | Fabp9 | -
HMR_0208_EXP_2: HMR 0208 | 5Z-Tetradecenoic Acid [extracellular] => 5Z-Tetradecenoic Acid [cytoplasm] | several | - | Fabp3 | -
HMR_0208_EXP_3: HMR 0208 | 5Z-Tetradecenoic Acid [extracellular] => 5Z-Tetradecenoic Acid [cytoplasm] | several | - | Slc27a1 | -
HMR_0208_EXP_4: HMR 0208 | 5Z-Tetradecenoic Acid [extracellular] => 5Z-Tetradecenoic Acid [cytoplasm] | several | - | Cd36 | -
HMR_0208_EXP_5: HMR 0208 | 5Z-Tetradecenoic Acid [extracellular] => 5Z-Tetradecenoic Acid [cytoplasm] | several | - | Slc27a3 | -
HMR_0208_EXP_6: HMR 0208 | 5Z-Tetradecenoic Acid [extracellular] => 5Z-Tetradecenoic Acid [cytoplasm] | several | - | Fabp2 | -
HMR_0208_EXP_7: HMR 0208 | 5Z-Tetradecenoic Acid [extracellular] => 5Z-Tetradecenoic Acid [cytoplasm] | several | - | Fabp1 | -
HMR_0208_EXP_8: HMR 0208 | 5Z-Tetradecenoic Acid [extracellular] => 5Z-Tetradecenoic Acid [cytoplasm] | several | - | Fabp7 | -
HMR_0208_EXP_9: HMR 0208 | 5Z-Tetradecenoic Acid [extracellular] => 5Z-Tetradecenoic Acid [cytoplasm] | several | - | Fabp5 | -
HMR_0215: HMR 0215 | ATP [cytoplasm] + H2O [cytoplasm] + Pentadecanoic Acid [cytoplasm] => ADP [cytoplasm] + H+ [cytoplasm] + Orthophosphate [cytoplasm] + Pentadecanoic Acid [extracellular] | several | - | Abca1 | -
PTDCAt: Fatty acid transport via diffusion | Pentadecanoic Acid [extracellular] => Pentadecanoic Acid [cytoplasm] | several | - | - | -
PTDCAt_REV: Fatty acid transport via diffusion (reversible) | Pentadecanoic Acid [cytoplasm] => Pentadecanoic Acid [extracellular] | several | - | - | -
HMR_0232_EXP_1: HMR 0232 | 7Z-Hexadecenoic Acid [extracellular] => 7Z-Hexadecenoic Acid [cytoplasm] | several | - | Slc27a6 | -
HMR_0235: HMR 0235 | 7Z-Hexadecenoic Acid [cytoplasm] + ATP [cytoplasm] + H2O [cytoplasm] => 7Z-Hexadecenoic Acid [extracellular] + ADP [cytoplasm] + H+ [cytoplasm] + Orthophosphate [cytoplasm] | several | - | Abca1 | -
HMR_0232_EXP_10: HMR 0232 | 7Z-Hexadecenoic Acid [extracellular] => 7Z-Hexadecenoic Acid [cytoplasm] | several | - | Slc27a4 | -
HMR_0232_EXP_11: HMR 0232 | 7Z-Hexadecenoic Acid [extracellular] => 7Z-Hexadecenoic Acid [cytoplasm] | several | - | Fabp6 | -
HMR_0232_EXP_12: HMR 0232 | 7Z-Hexadecenoic Acid [extracellular] => 7Z-Hexadecenoic Acid [cytoplasm] | several | - | Fabp4 | -
HMR_0232_EXP_13: HMR 0232 | 7Z-Hexadecenoic Acid [extracellular] => 7Z-Hexadecenoic Acid [cytoplasm] | several | - | Fabp12 | -
HMR_0232_EXP_14: HMR 0232 | 7Z-Hexadecenoic Acid [extracellular] => 7Z-Hexadecenoic Acid [cytoplasm] | several | - | Fabp9 | -
HMR_0232_EXP_2: HMR 0232 | 7Z-Hexadecenoic Acid [extracellular] => 7Z-Hexadecenoic Acid [cytoplasm] | several | - | Fabp3 | -
HMR_0232_EXP_3: HMR 0232 | 7Z-Hexadecenoic Acid [extracellular] => 7Z-Hexadecenoic Acid [cytoplasm] | several | - | Slc27a1 | -
HMR_0232_EXP_4: HMR 0232 | 7Z-Hexadecenoic Acid [extracellular] => 7Z-Hexadecenoic Acid [cytoplasm] | several | - | Cd36 | -
HMR_0232_EXP_5: HMR 0232 | 7Z-Hexadecenoic Acid [extracellular] => 7Z-Hexadecenoic Acid [cytoplasm] | several | - | Slc27a3 | -
HMR_0232_EXP_6: HMR 0232 | 7Z-Hexadecenoic Acid [extracellular] => 7Z-Hexadecenoic Acid [cytoplasm] | several | - | Fabp2 | -
HMR_0232_EXP_7: HMR 0232 | 7Z-Hexadecenoic Acid [extracellular] => 7Z-Hexadecenoic Acid [cytoplasm] | several | - | Fabp1 | -
HMR_0232_EXP_8: HMR 0232 | 7Z-Hexadecenoic Acid [extracellular] => 7Z-Hexadecenoic Acid [cytoplasm] | several | - | Fabp7 | -
HMR_0232_EXP_9: HMR 0232 | 7Z-Hexadecenoic Acid [extracellular] => 7Z-Hexadecenoic Acid [cytoplasm] | several | - | Fabp5 | -
HMR_0239: HMR 0239 | ATP [cytoplasm] + H2O [cytoplasm] + Margaric Acid [cytoplasm] => ADP [cytoplasm] + H+ [cytoplasm] + Margaric Acid [extracellular] + Orthophosphate [cytoplasm] | several | - | Abca1 | -
HPDCAt: Fatty acid transport via diffusion | Margaric Acid [extracellular] => Margaric Acid [cytoplasm] | several | - | - | -
HPDCAt_REV: Fatty acid transport via diffusion (reversible) | Margaric Acid [cytoplasm] => Margaric Acid [extracellular] | several | - | - | -
HMR_0240_EXP_1: HMR 0240 | 10Z-Heptadecenoic Acid [extracellular] => 10Z-Heptadecenoic Acid [cytoplasm] | several | - | Slc27a6 | -
HMR_0243: HMR 0243 | 10Z-Heptadecenoic Acid [cytoplasm] + ATP [cytoplasm] + H2O [cytoplasm] => 10Z-Heptadecenoic Acid [extracellular] + ADP [cytoplasm] + H+ [cytoplasm] + Orthophosphate [cytoplasm] | several | - | Abca1 | -
HMR_0240_EXP_10: HMR 0240 | 10Z-Heptadecenoic Acid [extracellular] => 10Z-Heptadecenoic Acid [cytoplasm] | several | - | Slc27a4 | -
HMR_0240_EXP_11: HMR 0240 | 10Z-Heptadecenoic Acid [extracellular] => 10Z-Heptadecenoic Acid [cytoplasm] | several | - | Fabp6 | -
HMR_0240_EXP_12: HMR 0240 | 10Z-Heptadecenoic Acid [extracellular] => 10Z-Heptadecenoic Acid [cytoplasm] | several | - | Fabp4 | -
HMR_0240_EXP_13: HMR 0240 | 10Z-Heptadecenoic Acid [extracellular] => 10Z-Heptadecenoic Acid [cytoplasm] | several | - | Fabp12 | -
HMR_0240_EXP_14: HMR 0240 | 10Z-Heptadecenoic Acid [extracellular] => 10Z-Heptadecenoic Acid [cytoplasm] | several | - | Fabp9 | -
HMR_0240_EXP_2: HMR 0240 | 10Z-Heptadecenoic Acid [extracellular] => 10Z-Heptadecenoic Acid [cytoplasm] | several | - | Fabp3 | -
HMR_0240_EXP_3: HMR 0240 | 10Z-Heptadecenoic Acid [extracellular] => 10Z-Heptadecenoic Acid [cytoplasm] | several | - | Slc27a1 | -
HMR_0240_EXP_4: HMR 0240 | 10Z-Heptadecenoic Acid [extracellular] => 10Z-Heptadecenoic Acid [cytoplasm] | several | - | Cd36 | -
HMR_0240_EXP_5: HMR 0240 | 10Z-Heptadecenoic Acid [extracellular] => 10Z-Heptadecenoic Acid [cytoplasm] | several | - | Slc27a3 | -
HMR_0240_EXP_6: HMR 0240 | 10Z-Heptadecenoic Acid [extracellular] => 10Z-Heptadecenoic Acid [cytoplasm] | several | - | Fabp2 | -
HMR_0240_EXP_7: HMR 0240 | 10Z-Heptadecenoic Acid [extracellular] => 10Z-Heptadecenoic Acid [cytoplasm] | several | - | Fabp1 | -
HMR_0240_EXP_8: HMR 0240 | 10Z-Heptadecenoic Acid [extracellular] => 10Z-Heptadecenoic Acid [cytoplasm] | several | - | Fabp7 | -
HMR_0240_EXP_9: HMR 0240 | 10Z-Heptadecenoic Acid [extracellular] => 10Z-Heptadecenoic Acid [cytoplasm] | several | - | Fabp5 | -
HMR_0244_EXP_1: HMR 0244 | 9Z-Heptadecenoic Acid [extracellular] => 9Z-Heptadecenoic Acid [cytoplasm] | several | - | Slc27a6 | -
HMR_0247: HMR 0247 | 9Z-Heptadecenoic Acid [cytoplasm] + ATP [cytoplasm] + H2O [cytoplasm] => 9Z-Heptadecenoic Acid [extracellular] + ADP [cytoplasm] + H+ [cytoplasm] + Orthophosphate [cytoplasm] | several | - | Abca1 | -
HMR_0244_EXP_10: HMR 0244 | 9Z-Heptadecenoic Acid [extracellular] => 9Z-Heptadecenoic Acid [cytoplasm] | several | - | Slc27a4 | -
HMR_0244_EXP_11: HMR 0244 | 9Z-Heptadecenoic Acid [extracellular] => 9Z-Heptadecenoic Acid [cytoplasm] | several | - | Fabp6 | -
HMR_0244_EXP_12: HMR 0244 | 9Z-Heptadecenoic Acid [extracellular] => 9Z-Heptadecenoic Acid [cytoplasm] | several | - | Fabp4 | -
HMR_0244_EXP_13: HMR 0244 | 9Z-Heptadecenoic Acid [extracellular] => 9Z-Heptadecenoic Acid [cytoplasm] | several | - | Fabp12 | -
HMR_0244_EXP_14: HMR 0244 | 9Z-Heptadecenoic Acid [extracellular] => 9Z-Heptadecenoic Acid [cytoplasm] | several | - | Fabp9 | -
HMR_0244_EXP_2: HMR 0244 | 9Z-Heptadecenoic Acid [extracellular] => 9Z-Heptadecenoic Acid [cytoplasm] | several | - | Fabp3 | -
HMR_0244_EXP_3: HMR 0244 | 9Z-Heptadecenoic Acid [extracellular] => 9Z-Heptadecenoic Acid [cytoplasm] | several | - | Slc27a1 | -
HMR_0244_EXP_4: HMR 0244 | 9Z-Heptadecenoic Acid [extracellular] => 9Z-Heptadecenoic Acid [cytoplasm] | several | - | Cd36 | -
HMR_0244_EXP_5: HMR 0244 | 9Z-Heptadecenoic Acid [extracellular] => 9Z-Heptadecenoic Acid [cytoplasm] | several | - | Slc27a3 | -
HMR_0244_EXP_6: HMR 0244 | 9Z-Heptadecenoic Acid [extracellular] => 9Z-Heptadecenoic Acid [cytoplasm] | several | - | Fabp2 | -
HMR_0244_EXP_7: HMR 0244 | 9Z-Heptadecenoic Acid [extracellular] => 9Z-Heptadecenoic Acid [cytoplasm] | several | - | Fabp1 | -
HMR_0244_EXP_8: HMR 0244 | 9Z-Heptadecenoic Acid [extracellular] => 9Z-Heptadecenoic Acid [cytoplasm] | several | - | Fabp7 | -
HMR_0244_EXP_9: HMR 0244 | 9Z-Heptadecenoic Acid [extracellular] => 9Z-Heptadecenoic Acid [cytoplasm] | several | - | Fabp5 | -
HMR_0254_EXP_1: HMR 0254 | 13Z-Octadecenoic Acid [extracellular] => 13Z-Octadecenoic Acid [cytoplasm] | several | - | Slc27a6 | -
HMR_0257: HMR 0257 | 13Z-Octadecenoic Acid [cytoplasm] + ATP [cytoplasm] + H2O [cytoplasm] => 13Z-Octadecenoic Acid [extracellular] + ADP [cytoplasm] + H+ [cytoplasm] + Orthophosphate [cytoplasm] | several | - | Abca1 | -
HMR_0254_EXP_10: HMR 0254 | 13Z-Octadecenoic Acid [extracellular] => 13Z-Octadecenoic Acid [cytoplasm] | several | - | Slc27a4 | -
HMR_0254_EXP_11: HMR 0254 | 13Z-Octadecenoic Acid [extracellular] => 13Z-Octadecenoic Acid [cytoplasm] | several | - | Fabp6 | -